Alanine, aspartate and glutamate metabolism in Acidobacterium capsulatum ATCC 51196
Subsystem of KBase model GCF_000022565.1, a genome-scale metabolic model of Acidobacterium capsulatum ATCC 51196. It holds 14 reactions and 22 genes.
The model file names no subsystems; reactions are grouped by the subsystem or pathway that their identifiers have in BiGG, VMH, KEGG or MetaCyc, so a group may be only a fragment of its pathway.

1. L-Aspartic acid:oxygen oxidoreductase (deaminating) (rxn00262_c0), EC 1.4.3.16, 1.4.3.2
   H2O + O2 + L-Aspartate => NH3 + H2O2 + Oxaloacetate  (cytosol)
   Genes: ACP_RS14890

2. L-Aspartate:2-oxoglutarate aminotransferase (rxn00260_c0), EC 2.6.1.1
   2-Oxoglutarate + L-Aspartate <=> L-Glutamate + Oxaloacetate  (cytosol)
   Genes: ACP_RS16205 and ACP_RS06210 and ACP_RS11120 and ACP_RS02065 and ACP_RS16830 and ACP_RS15810

3. L-glutamine:D-fructose-6-phosphate isomerase (deaminating) (rxn00555_c0), EC 2.6.1.16
   L-Glutamine + D-fructose-6-phosphate <=> L-Glutamate + D-Glucosamine phosphate  (cytosol)
   Genes: ACP_RS00140 and ACP_RS07170

4. (S)-1-pyrroline-5-carboxylate:NAD+ oxidoreductase (rxn00503_c0), EC 1.5.1.12
   2 H2O + NAD + 1-Pyrroline-5-carboxylate <=> NADH + L-Glutamate + H+  (cytosol)
   Genes: ACP_RS12905

5. L-Glutamate:NAD+ oxidoreductase (deaminating) (rxn00182_c0), EC 1.4.1.2, 1.4.1.3, 1.4.1.4
   H2O + NAD + L-Glutamate <=> NADH + NH3 + 2-Oxoglutarate + H+  (cytosol)
   Genes: ACP_RS13725

6. L-Glutamate:NADP+ oxidoreductase (deaminating) (rxn00184_c0), EC 1.4.1.3, 1.4.1.4
   H2O + NADP + L-Glutamate <=> NADPH + NH3 + 2-Oxoglutarate + H+  (cytosol)
   Genes: ACP_RS13725

7. L-Glutamate:NADP+ oxidoreductase (transaminating) (rxn00085_c0), EC 1.4.1.13
   NADP + 2 L-Glutamate <=> NADPH + 2-Oxoglutarate + L-Glutamine + H+  (cytosol)
   Genes: ACP_RS14265

8. L-aspartate:L-glutamine amido-ligase (AMP-forming) (rxn00416_c0), EC 6.3.5.4
   H2O + ATP + L-Aspartate + L-Glutamine => PPi + AMP + L-Glutamate + 2 H+ + L-Asparagine  (cytosol)
   Genes: ACP_RS04990 and ACP_RS08720 and ACP_RS15335

9. L-Glutamate:ammonia ligase (ADP-forming) (rxn00187_c0), EC 6.3.1.2
   ATP + NH3 + L-Glutamate => ADP + Phosphate + L-Glutamine + H+  (cytosol)
   Genes: ACP_RS05975 and ACP_RS02875

10. L-Glutamine amidohydrolase (rxn00189_c0), EC 3.5.1.2, 3.5.1.38, 6.3.5.4
   H2O + L-Glutamine => NH3 + L-Glutamate  (cytosol)
   Genes: ACP_RS03225

11. Succinate-semialdehyde:NAD+ oxidoreductase (rxn00508_c0), EC 1.2.1.16, 1.2.1.24
   H2O + NAD + 4-Oxobutanoate => NADH + Succinate + 2 H+  (cytosol)
   Genes: ACP_RS06345

12. L-Alanine:NAD+ oxidoreductase (deaminating) (rxn00278_c0), EC 1.4.1.1
   H2O + NAD + L-Alanine <=> NADH + NH3 + Pyruvate + H+  (cytosol)
   Genes: ACP_RS08105

13. L-Citrulline:L-aspartate ligase (AMP-forming) (rxn01434_c0), EC 6.3.4.5
   ATP + L-Aspartate + Citrulline <=> PPi + AMP + 2 H+ + L-Argininosuccinate  (cytosol)
   Genes: ACP_RS14695

14. 2-(Nomega-L-arginino)succinate arginine-lyase (fumarate-forming) (rxn00802_c0), EC 4.3.2.1
   L-Argininosuccinate <=> L-Arginine + Fumarate  (cytosol)
   Genes: ACP_RS14235